Pyruvate metabolism in Helicobacter cinaedi
Subsystem of 213.62 (emmamglass/PATHGENN), a genome-scale metabolic model of Helicobacter cinaedi. It holds 6 reactions and 9 genes.
The model file names no subsystems; reactions are grouped by the subsystem or pathway that their identifiers have in BiGG, VMH, KEGG or MetaCyc, so a group may be only a fragment of its pathway.
Gene identifiers with a prefix, such as hcp:HCN_0878, appear to be sequence matches in KEGG and can belong to other species.

1. (S)-Malate:(acceptor) oxidoreductase, EC 1.1.5.4
   FAD + L-Malate ⇌ Oxaloacetate + FADH2  (cytosol)
   Genes: hcp:HCN_0878

2. Phosphoenolpyruvate Carboxylase, EC 4.1.1.31
   H2O + CO2 + Phosphoenolpyruvate ⇌ Phosphate + Oxaloacetate + H+  (cytosol)
   Genes: hcp:HCN_2037

3. Glyoxalase Ii, EC 3.1.2.6
   (R)-S-Lactoylglutathione + H2O ⇌ GSH + D-Lactate + H+  (cytosol)
   Genes: hcp:HCN_1508 or haxi:HAALTHF_35130n

4. Acylphosphatase, EC 3.6.1.7
   H2O + Acetylphosphate → Acetate + Phosphate + H+  (cytosol)
   Genes: hcp:HCN_1267 or psub:Pelsub_P2028

5. Malate Dehydrogenase (Oxaloacetate Decarboxylating) (Nadp+), EC 1.1.1.40
   NADP + L-Malate ⇌ NADPH + CO2 + Pyruvate  (cytosol)
   Genes: hcp:HCN_0118

6. ATP:pyruvate, water phosphotransferase, EC 2.7.9.2
   H2O + ATP + Pyruvate → Phosphate + AMP + Phosphoenolpyruvate + 3 H+  (cytosol)
   Genes: bsu:BSU35190 or hcp:HCN_0925